One subsystem of TBhypo3765 (celawson87/reverseEcology), a genome-scale metabolic model of an organism or community that the file does not name: 4 reactions and 2 genes.
The model file names no subsystems; reactions are grouped by the subsystem or pathway that their identifiers have in BiGG, VMH, KEGG or MetaCyc, so a group may be only a fragment of its pathway.

1. 5-methyltetrahydrofolate:NADP+ oxidoreductase, EC 1.5.1.20
   NADP + 5-Methyltetrahydrofolate <=> NADPH + H+ + 5-10-Methylenetetrahydrofolate  (cytosol)
   Genes: TBhypo3765_CDS_2209

2. 5-methyltetrahydrofolate:NAD+ oxidoreductase, EC 1.5.1.20
   NAD + 5-Methyltetrahydrofolate <=> NADH + H+ + 5-10-Methylenetetrahydrofolate  (cytosol)
   Genes: TBhypo3765_CDS_2209

3. 5,10-methylenetetrahydrofolate:NADP+ oxidoreductase, EC 1.5.1.5
   NADP + 5-10-Methylenetetrahydrofolate <=> NADPH + 5-10-Methenyltetrahydrofolate  (cytosol)
   Genes: TBhypo3765_CDS_2211 and TBhypo3765_CDS_2211

4. 5,10-Methenyltetrahydrofolate 5-hydrolase(decyclizing), EC 3.5.4.9
   H2O + 5-10-Methenyltetrahydrofolate <=> H+ + 10-Formyltetrahydrofolate  (cytosol)
   Genes: TBhypo3765_CDS_2211 and TBhypo3765_CDS_2211

Subsystem: One carbon pool by folate